143387.63 (emmamglass/PATHGENN): Drug metabolism - other enzymes
Organism: Fusobacterium necrophorum subsp. funduliforme
9 reactions and 8 genes.
The model file names no subsystems; reactions are grouped by the subsystem or pathway that their identifiers have in BiGG, VMH, KEGG or MetaCyc, so a group may be only a fragment of its pathway.
Identifiers like ddh:Desde_2408 are KEGG genes, often of other species, which seem to stand in for this genome's matching genes.

reaction | equation | compartment | EC | gene rule | PMID
5,6-dihydro-5-fluorouracil amidohydrolase | 5-Fluorodihydrouracil + H2O ⇌ 2-Fluoro-3-ureidopropionic acid + H+ | cytosol | 3.5.2.2 | ddh:Desde_2408 | -
6-Methylthiopurine 5'-Monophosphate Ribonucleotide:Diphosphate Phospho-D-Ribosyltransferase | PRPP + 6-Methylmercaptopurine ⇌ 6-Methylthioinosine-5'-monophosphate + PPi + H+ | cytosol | 2.4.2.8 | fnf:BSQ88_07560 | -
6-Thioinosine 5'-Monophosphate:Diphosphate Phospho-D-Ribosyltransferase | Mercaptopurine + PRPP ⇌ 6-Thioinosine 5'-monophosphate + PPi + H+ | cytosol | 2.4.2.8 | fnf:BSQ88_07560 | -
6-thioinosine 5'-monophosphate:NAD+ oxidoreductase | NAD + 6-Thioinosine 5'-monophosphate + H2O ⇌ 6-Thioxanthine 5'-monophosphate + NADH + H+ | cytosol | 1.1.1.205 | blq:L21SP5_02853 or fnf:BSQ88_09745 | -
6-Thioxanthine 5'-Monophosphate:L-Glutamine Amido-Ligase (Amp-Forming) | H2O + ATP + L-Glutamine + 6-Thioxanthine 5'-monophosphate ⇌ 6-Thioguanosine monophosphate + PPi + AMP + L-Glutamate + 3 H+ | cytosol | 6.3.5.2 | fnf:BSQ88_06465 | -
6-Thioguanosine Monophosphate:Diphosphate Phospho-D-Ribosyltransferase | Thioguanine + PRPP ⇌ 6-Thioguanosine monophosphate + PPi + H+ | cytosol | 2.4.2.8 | fnf:BSQ88_07560 | -
5'-deoxy-5-fluorocytidine aminohydrolase | 5'-Deoxy-5-fluorocytidine + H2O + H+ ⇌ Doxifluridine + NH3 | cytosol | 3.5.4.5 | fnf:BSQ88_00260 | -
5-fluorouridine:phosphate alpha-D-ribosyltransferase | 5-FU + Ribose 1-phosphate → 5-Fluorouridine + Phosphate | cytosol | 2.4.2.3 | fnf:BSQ88_00255 | -
ATP:5-fluorouridine 5'-phosphotransferase | 5-Fluorouridine + ATP ⇌ 5-Fluorouridine monophosphate + ADP + H+ | cytosol | 2.7.1.48 | fnf:BSQ88_05790 | -

Genes: blq:L21SP5_02853, fnf:BSQ88_09745, ddh:Desde_2408, fnf:BSQ88_07560, fnf:BSQ88_00260, fnf:BSQ88_06465, fnf:BSQ88_05790, fnf:BSQ88_00255